Galactose metabolism in an organism or community that the file does not name
Subsystem of SRR9275390.asm1 (Gibbons-Lab/2021_microbiome_course_data), a genome-scale metabolic model of an organism or community that the file does not name. It holds 3 reactions and 2 genes.
The model file names no subsystems; reactions are grouped by the subsystem or pathway that their identifiers have in BiGG, VMH, KEGG or MetaCyc, so a group may be only a fragment of its pathway.

1. Galactose-6-phosphate isomerase (GAL6PI)
   D-Galactose 6-phosphate <=> D-Tagatose 6-phosphate  (cytosol)

2. Galactose 1 phosphate uridylyltransferase (GALT), EC 2.7.7.10, 2.7.7.64
   Alpha-D-Galactose 1-phosphate + H+ + UTP <=> Diphosphate + UDPgalactose  (cytosol)
   Genes: k141_16_128

3. Raffinose galactohydrolase (RAFGH), EC 3.2.1.22
   H2O + Raffinose => D-Galactose + Sucrose  (cytosol)
   Genes: k141_9_8